One subsystem of reduced_model_S15 (LewisLabUCSD/iCHO3K), a genome-scale metabolic model of an organism or community that the file does not name: 47 reactions and 37 genes.

- alpha galnac globoside [cytosol] ⇌ alpha galnac globoside [Golgi apparatus]. acgagbside hs intracellular transport, no gene assigned.
- n-acetyl-d-glucosamine [Golgi apparatus] ⇌ n-acetyl-d-glucosamine [cytosol]. N-acetyl-glucosamine golgi transport, encoded by Abcc1.
- acetate [cytosol] ⇌ acetate [Golgi apparatus]. acetate transport, Golgi apparatus, encoded by Slc16a13.
- cdp-ribitol [cytosol] → cdp-ribitol [Golgi apparatus]. CDP-ribitol transport, encoded by Slc38a2 or Slc7a2 or Slc6a14 or Slc7a1 or Slc38a1 or Slc38a4 or Slc7a3 or (Slc6a19 and Cltrn) or (Slc6a19 and Ace2).
- cdp c9h12n3o11p2 [cytosol] ⇌ CDP [Golgi apparatus]. CDP intracellular transport, encoded by Slc38a5 or Slc38a3.
- n-acylsphingosine [cytosol] ⇌ n-acylsphingosine [Golgi apparatus]. ceramide transport protein, encoded by Cert1.
- d-glucosyl-n-acylsphingosine [cytosol] ⇌ d-glucosyl-n-acylsphingosine [Golgi apparatus]. ceramide transport protein, encoded by Cert1.
- cmp c9h12n3o8p [Golgi apparatus] + cmp-n-acetylneuraminate [cytosol] ⇌ cmp-n-acetylneuraminate [Golgi apparatus] + cmp c9h12n3o8p [cytosol]. CMP-Sia Golgi transport via CMP antiport, encoded by Slc35a1.
- co2 [cytosol] ⇌ co2 [Golgi apparatus]. CO2 Golgi transport, no gene assigned.
- CoA [cytosol] ⇌ CoA [Golgi apparatus]. CoA transport in Golgi via diffusion, no gene assigned.
- digalactosylceramidesulfate [cytosol] ⇌ digalactosylceramidesulfate [Golgi apparatus]. digalsgalside hs intracellular transport, no gene assigned.
- digalactosylceramide [cytosol] ⇌ digalactosylceramide [Golgi apparatus]. digalside hs intracellular transport, no gene assigned.
- f1alpha [Golgi apparatus] ⇌ f1alpha [lysosome]. F1alpha transport (from golgi to lysosome), no gene assigned.
- iv3-a-neuac,iii3-a-fuc-nlc4cer [Golgi apparatus] ⇌ iv3-a-neuac,iii3-a-fuc-nlc4cer [cytosol]. blood group intracellular transport, no gene assigned.
- iv3-a-neu5ac,iii4-a-fuc-lc4cer [Golgi apparatus] ⇌ iv3-a-neu5ac,iii4-a-fuc-lc4cer [cytosol]. blood group intracellular transport, no gene assigned.
- (gal)4 (glc)1 (glcnac)3 (lfuc)3 (cer)1 (13 - 14) [Golgi apparatus] ⇌ (gal)4 (glc)1 (glcnac)3 (lfuc)3 (cer)1 (13 - 14) [cytosol]. blood group intracellular transport, no gene assigned.
- gal-glcnac-gal globoside [cytosol] ⇌ gal-glcnac-gal globoside [Golgi apparatus]. galacglcgalgbside hs intracellular transport, no gene assigned.
- gdp-l-fucose [cytosol] + gmp c10h12n5o8p [Golgi apparatus] ⇌ gdp-l-fucose [Golgi apparatus] + gmp c10h12n5o8p [cytosol]. GDPFuc Golgi transport via GMP antiport, encoded by Slc35c1.
- gdp c10h12n5o11p2 [cytosol] ⇌ gdp c10h12n5o11p2 [Golgi apparatus]. GDP cytosol - golgi transport, no gene assigned.
- d-glucose [cytosol] ⇌ d-glucose [Golgi apparatus]. glucose transport, Golgi apparatus, encoded by Slc2a1 or Slc50a1.
- gq1balpha [cytosol] ⇌ gq1balpha [Golgi apparatus]. gq1balpha hs intracellular transport, no gene assigned.
- h2o [cytosol] ⇌ h2o [Golgi apparatus]. H2O transport, Golgi apparatus, no gene assigned.
- atp c10h12n5o13p3 [Golgi apparatus] ⇌ atp c10h12n5o13p3 [cytosol]. HMR_6578, encoded by Arcn1 or Cope or Copa or Copb1 or Copg2 or Copg1 or Copb2.
- H+ [cytosol] + gdp c10h12n5o11p2 [cytosol] ⇌ H+ [Golgi apparatus] + gdp c10h12n5o11p2 [Golgi apparatus]. HMR_7743, encoded by Kpna6 or Xpo7 or Xpo6.
- 9-o-acetylated gd3 [cytosol] ⇌ 9-o-acetylated gd3 [Golgi apparatus]. oagd3 hs intracellular transport, no gene assigned.
- 9-o-acetylated gt3 [cytosol] ⇌ 9-o-acetylated gt3 [Golgi apparatus]. oagt3 hs intracellular transport, no gene assigned.
- 3'-phosphoadenosine 5'-phosphosulfate; (2r,3s,4r,5r)-5-(6-amino-9h-purin-9-yl)-4-hydroxy-2-({[(sulfonatooxy)phosphinato]oxy}methyl)oxolan-3-yl phosphate [cytosol] ⇌ 3'-phosphoadenosine 5'-phosphosulfate; (2r,3s,4r,5r)-5-(6-amino-9h-purin-9-yl)-4-hydroxy-2-({[(sulfonatooxy)phosphinato]oxy}methyl)oxolan-3-yl phosphate [Golgi apparatus]. 3'-Phosphoadenylyl sufate Golgi transport, encoded by Slc35b2.
- adenosine 3',5'-bismonophosphate [Golgi apparatus] → adenosine 3',5'-bismonophosphate [cytosol]. adenosine 3',5'-bisphosphate Golgi transport, no gene assigned.
- phosphatidylcholine [cytosol] ⇌ phosphatidylcholine [Golgi apparatus]. phosphatidylcholine scramblase, no gene assigned.
- phosphate [Golgi apparatus] → phosphate [cytosol]. phosphate transport, Golgi apparatus, no gene assigned.
- sphingomyelin betaine [cytosol] ⇌ sphingomyelin betaine [Golgi apparatus]. sphingomyelin intracellular transport, no gene assigned.
- 1-phosphatidyl-1d-myo-inositol(1-) [Golgi apparatus] ⇌ 1-phosphatidyl-1d-myo-inositol(1-) [cytosol]. SameRxns108, no gene assigned.
- phosphatidylinositol 4,5-bisphosphate [Golgi apparatus] ⇌ phosphatidylinositol 4,5-bisphosphate [cytosol]. SameRxns109, no gene assigned.
- trihexosyl ceramide [cytosol] ⇌ trihexosyl ceramide [Golgi apparatus]. SameRxns148, no gene assigned.
- gt3 [cytosol] ⇌ gt3 [Golgi apparatus]. SameRxns150, no gene assigned.
- atp c10h12n5o13p3 [Golgi apparatus] ⇌ atp c10h12n5o13p3 [extracellular space]. SameRxns165, no gene assigned.
- protein-linked serine or threonine residue (o-glycosylation site) [Golgi apparatus] ⇌ protein-linked serine or threonine residue (o-glycosylation site) [lysosome]. Ser/Thr transport (from golgi to lysosome), no gene assigned.
- xyl-l-ser (protein) [endoplasmic reticulum] → xyl-l-ser (protein) [Golgi apparatus]. Xyl-L-Ser (protein) transport from endoplasmic reticulum to Golgi apparatus, no gene assigned.
- (gal)1 (galnac)1 (glcnac)1 (ser/thr)1 [Golgi apparatus] → (gal)1 (galnac)1 (glcnac)1 (ser/thr)1 [extracellular space]. HMR 7182, no gene assigned.
- Diacylglycerol [Golgi apparatus] → Diacylglycerol [cytosol]. Diacylglycerol Golgi Export, no gene assigned.
- atp c10h12n5o13p3 [cytosol] + h2o [cytosol] + chsterol c [Golgi apparatus] → H+ [cytosol] + phosphate [cytosol] + adp c10h12n5o10p2 [cytosol] + chsterol c [cytosol]. cholesterol efflux (ATP depedent), golgi, encoded by Abca1.
- chsterol c [cytosol] ⇌ chsterol c [Golgi apparatus]. HMR 1916, encoded by Npc1 or Npc2.
- udpgalactose [cytosol] + ump c9h11n2o9p [Golgi apparatus] ⇌ ump c9h11n2o9p [cytosol] + udpgalactose [Golgi apparatus]. UDP-Gal Golgi transport via CMP antiport, encoded by Slc35a2.
- ump c9h11n2o9p [cytosol] + udp-d-glucuronate [Golgi apparatus] ⇌ udp-d-glucuronate [cytosol] + ump c9h11n2o9p [Golgi apparatus]. UDPGlcA Golgi transport via UMP antiport, no gene assigned.
- udp-d-xylose [cytosol] + ump c9h11n2o9p [Golgi apparatus] ⇌ ump c9h11n2o9p [cytosol] + udp-d-xylose [Golgi apparatus]. UDP-Xyl Golgi transport via CMP antiport, encoded by Slc35b4.
- udp-n-acetyl-d-galactosamine [cytosol] + ump c9h11n2o9p [Golgi apparatus] ⇌ ump c9h11n2o9p [cytosol] + udp-n-acetyl-d-galactosamine [Golgi apparatus]. UDP-GalNAc Golgi transport via CMP antiport, encoded by Slc35a2.
- udp-n-acetyl-d-glucosamine [cytosol] + ump c9h11n2o9p [Golgi apparatus] ⇌ ump c9h11n2o9p [cytosol] + udp-n-acetyl-d-glucosamine [Golgi apparatus]. UDP-GlcNAc Golgi transport via CMP antiport, encoded by Slc35a3 or Slc35b4 or Slc35d2.

Genes: Abcc1, Slc16a13, Slc38a2, Slc7a2, Slc6a14, Slc7a1, Slc38a1, Slc38a4, Slc7a3, Slc6a19, Cltrn, Ace2, Slc38a5, Slc38a3, Cert1, Abca1, Slc35a1, Slc35c1, Slc2a1, Slc50a1, Npc1, Npc2, Arcn1, Cope, Copa, Copb1, Copg2, Copg1, Copb2, Kpna6, Xpo7, Xpo6, Slc35b2, Slc35a2, Slc35b4, Slc35a3, Slc35d2

Subsystem: TRANSPORT, GOLGI APPARATUS